# Nucleotide metabolism - Roseovarius indicus
KEGG pathway rid01232
Organism: Roseovarius indicus (Prokaryotes > Bacteria > Alphaproteobacteria > Roseovarius)
Genes are placed on KEGG's reference pathway by orthology. The organism may not use every step.
Class: Pathway map

## Guanine ribonucleotide biosynthesis, IMP => GDP,GTP (module M00050, complete in this genome)
Step 1: IMP => Xanthosine 5'-phosphate. IMP + NAD+ + H2O <=> Xanthosine 5'-phosphate + NADH + H+ (R01130, EC 1.1.1.205). Catalysed by IMP dehydrogenase: guaB (RIdsm_02634).
Step 2: Xanthosine 5'-phosphate => GMP. ATP + Xanthosine 5'-phosphate + Ammonia <=> AMP + Diphosphate + GMP (R01230, EC 6.3.5.2). Catalysed by GMP synthase (glutamine-hydrolysing): guaA_1 (RIdsm_00096), guaA_2 (RIdsm_02826). Alternatively: ATP + Xanthosine 5'-phosphate + L-Glutamine + H2O <=> AMP + Diphosphate + GMP + L-Glutamate (R01231, EC 6.3.5.2). Catalysed by GMP synthase (glutamine-hydrolysing): guaA_1, guaA_2.
Step 3: GMP <=> GDP. ATP + GMP <=> ADP + GDP (R00332, EC 2.7.4.8). Catalysed by guanylate kinase: gmk (RIdsm_02678).
Step 4: GDP <=> GTP. ATP + GDP <=> ADP + GTP (R00330, EC 2.7.4.6). Catalysed by nucleoside-diphosphate kinase: ndk (RIdsm_03124).

## Pyrimidine ribonucleotide biosynthesis, UMP => UDP/UTP,CDP/CTP (module M00052, complete in this genome)
Step 1: UMP <=> UDP. ATP + UMP <=> ADP + UDP (R00158, EC 2.7.4.22). Catalysed by uridylate kinase: pyrH (RIdsm_02651).
Step 2: UDP <=> UTP. ATP + UDP <=> ADP + UTP (R00156, EC 2.7.4.6). Catalysed by nucleoside-diphosphate kinase: ndk.
Step 3: UTP => CTP. ATP + UTP + Ammonia <=> ADP + Orthophosphate + CTP (R00571, EC 6.3.4.2). Catalysed by CTP synthase: pyrG (RIdsm_03297). Alternatively: ATP + UTP + L-Glutamine + H2O <=> ADP + Orthophosphate + CTP + L-Glutamate (R00573, EC 6.3.4.2). Catalysed by CTP synthase: pyrG.
Step 4: CTP <=> CDP. ATP + CDP <=> ADP + CTP (R00570, EC 2.7.4.6). Catalysed by nucleoside-diphosphate kinase: ndk.

## Adenine ribonucleotide degradation, AMP => Urate (module M00958, complete in this genome)
Step 1: AMP => IMP. Reaction R00181. No gene is listed for this step.
Step 2: IMP => Inosine. IMP + H2O <=> Inosine + Orthophosphate (R01126, EC 3.1.3.5). Catalysed by 5'/3'-nucleotidase: surE (RIdsm_02394); 5'-nucleotidase / UDP-sugar diphosphatase: yfkN_2 (RIdsm_00282).
Step 3: From the substrate of step 1: AMP => Adenosine. AMP + H2O <=> Adenosine + Orthophosphate (R00183, EC 3.1.3.5). Catalysed by 5'/3'-nucleotidase: surE; 5'-nucleotidase / UDP-sugar diphosphatase: yfkN_2.
Step 4: Adenosine => Inosine. Adenosine + H2O <=> Inosine + Ammonia (R01560, EC 3.5.4.4). Catalysed by purine-nucleoside/S-methyl-5'-thioadenosine phosphorylase / adenosine deaminase: yfiH (RIdsm_04140).
Step 5: Inosine <=> Hypoxanthine. Inosine + Orthophosphate <=> Hypoxanthine + alpha-D-Ribose 1-phosphate (R01863, EC 2.4.2.1). Catalysed by purine-nucleoside phosphorylase: deoD (RIdsm_00122); purine-nucleoside/S-methyl-5'-thioadenosine phosphorylase / adenosine deaminase: yfiH.
Step 6: Hypoxanthine => Xanthine. Hypoxanthine + NAD+ + H2O <=> Xanthine + NADH + H+ (R01768, EC 1.17.1.4). Catalysed by xanthine dehydrogenase YagR molybdenum-binding subunit: xdhA_1 (RIdsm_01425); xanthine dehydrogenase YagS FAD-binding subunit: hcrB (RIdsm_01424); xanthine dehydrogenase FAD-binding subunit: coxM (RIdsm_04067); xanthine dehydrogenase small subunit: cdhC_2 (RIdsm_02128); xanthine dehydrogenase large subunit: xdhA_2 (RIdsm_02127); xanthine dehydrogenase YagT iron-sulfur-binding subunit: cdhC_1 (RIdsm_01423).
Step 7: Xanthine => Urate. Xanthine + NAD+ + H2O <=> Urate + NADH + H+ (R02103, EC 1.17.1.4). Catalysed by xanthine dehydrogenase YagR molybdenum-binding subunit: xdhA_1; xanthine dehydrogenase YagS FAD-binding subunit: hcrB; xanthine dehydrogenase FAD-binding subunit: coxM; xanthine dehydrogenase small subunit: cdhC_2; xanthine dehydrogenase large subunit: xdhA_2; xanthine dehydrogenase YagT iron-sulfur-binding subunit: cdhC_1.

## Adenine ribonucleotide biosynthesis, IMP => ADP,ATP (module M00049, complete in this genome)
Step 1: IMP => N6-(1,2-Dicarboxyethyl)-AMP. GTP + IMP + L-Aspartate <=> GDP + Orthophosphate + N6-(1,2-Dicarboxyethyl)-AMP (R01135, EC 6.3.4.4). Catalysed by adenylosuccinate synthase: purA (RIdsm_03292).
Step 2: N6-(1,2-Dicarboxyethyl)-AMP => AMP. N6-(1,2-Dicarboxyethyl)-AMP <=> Fumarate + AMP (R01083, EC 4.3.2.2). Catalysed by adenylosuccinate lyase: purB (RIdsm_02246).
Step 3: AMP <=> ADP. ATP + AMP <=> 2 ADP (R00127, EC 2.7.4.3). Catalysed by adenylate kinase: adk (RIdsm_03871).
Step 4: ADP <=> ATP. ATP + NDP <=> ADP + Nucleoside triphosphate (R00331, EC 2.7.4.6). Catalysed by nucleoside-diphosphate kinase: ndk.

## Guanine ribonucleotide degradation, GMP => Urate (module M00959, complete in this genome)
Step 1: GMP => Guanosine. GMP + H2O <=> Guanosine + Orthophosphate (R01227, EC 3.1.3.5). Catalysed by 5'/3'-nucleotidase: surE; 5'-nucleotidase / UDP-sugar diphosphatase: yfkN_2.
Step 2: Guanosine <=> Guanine. Guanosine + Orthophosphate <=> Guanine + alpha-D-Ribose 1-phosphate (R02147, EC 2.4.2.1). Catalysed by purine-nucleoside phosphorylase: deoD; purine-nucleoside/S-methyl-5'-thioadenosine phosphorylase / adenosine deaminase: yfiH.
Step 3: Guanine => Xanthine. Guanine + H2O <=> Xanthine + Ammonia (R01676, EC 3.5.4.3). Catalysed by guanine deaminase: guaD (RIdsm_03442).
Step 4: Xanthine => Urate. Reaction R02103 (xdhA_1, hcrB, coxM, cdhC_2, xdhA_2, cdhC_1), as in step 7 of module M00958.

## Deoxyribonucleotide biosynthesis, ADP/GDP/CDP/UDP => dATP/dGTP/dCTP/dUTP (module M00053, partly present)
Step 1: ADP => dADP. dADP + Thioredoxin disulfide + H2O <=> Thioredoxin + ADP (R02017, EC 1.17.4.1). Catalysed by ribonucleoside-diphosphate reductase alpha chain: nrdZ (RIdsm_02138), nrdJ (RIdsm_02483).
Step 2: dADP <=> dATP. ATP + dADP <=> ADP + dATP (R01137, EC 2.7.4.6). Catalysed by nucleoside-diphosphate kinase: ndk.
Step 3: New starting compound: GDP => dGDP. dGDP + Thioredoxin disulfide + H2O <=> GDP + Thioredoxin (R02019, EC 1.17.4.1). Catalysed by ribonucleoside-diphosphate reductase alpha chain: nrdZ, nrdJ.
Step 4: dGDP <=> dGTP. ATP + dGDP <=> ADP + dGTP (R01857, EC 2.7.4.6). Catalysed by nucleoside-diphosphate kinase: ndk.
Step 5: New starting compound: CDP => dCDP. dCDP + Thioredoxin disulfide + H2O <=> Thioredoxin + CDP (R02024, EC 1.17.4.1). Catalysed by ribonucleoside-diphosphate reductase alpha chain: nrdZ, nrdJ.
Step 6: dCDP <=> dCTP. ATP + dCDP <=> ADP + dCTP (R02326, EC 2.7.4.6). Catalysed by nucleoside-diphosphate kinase: ndk.
Step 7: New starting compound: UDP <=> dUDP. dUDP + Thioredoxin disulfide + H2O <=> Thioredoxin + UDP (R02018, EC 1.17.4.1). Catalysed by ribonucleoside-diphosphate reductase alpha chain: nrdZ, nrdJ.
Step 8: dUDP <=> dUTP. ATP + dUDP <=> ADP + dUTP (R02331, EC 2.7.4.6). Catalysed by nucleoside-diphosphate kinase: ndk.

## Pyrimidine deoxyribonucleotide biosynthesis, UDP => dTTP (module M00938, partly present)
Step 1: UDP <=> dUDP. Reaction R02018 (nrdZ, nrdJ), as in step 7 of module M00053.
Step 2: dUDP <=> dUTP. Reaction R02331 (ndk), as in step 8 of module M00053.
Step 3: dUTP => dUMP. dUTP + H2O <=> dUMP + Diphosphate (R02100, EC 3.6.1.23). Catalysed by dUTP diphosphatase: dut (RIdsm_04966).
Step 4: dUMP => dTMP. 5,10-Methylenetetrahydrofolate + dUMP + NADPH + H+ <=> Tetrahydrofolate + dTMP + NADP+ (R06613, EC 2.1.1.148). Catalysed by thymidylate synthase (FAD): thyX (RIdsm_03346).
Step 5: dTMP => dTDP. ATP + dTMP <=> ADP + dTDP (R02094, EC 2.7.4.9). Catalysed by dTMP kinase: tmk (RIdsm_01655).
Step 6: dTDP <=> dTTP. ATP + dTDP <=> ADP + dTTP (R02093, EC 2.7.4.6). Catalysed by nucleoside-diphosphate kinase: ndk.

## Further reactions
  AMP => Adenine. AMP + H2O <=> Adenine + D-Ribose 5-phosphate (R00182, EC 3.2.2.4). Catalysed by AMP nucleosidase: amn (RIdsm_04787).
  Adenine <=> AMP. AMP + Diphosphate <=> Adenine + 5-Phospho-alpha-D-ribose 1-diphosphate (R00190, EC 2.4.2.7). Catalysed by adenine phosphoribosyltransferase: apt (RIdsm_04666).
  Adenine => Hypoxanthine. Adenine + H2O <=> Hypoxanthine + Ammonia (R01244, EC 3.5.4.2). Catalysed by adenine deaminase: ade (RIdsm_04466).
  Hypoxanthine => IMP. IMP + Diphosphate <=> Hypoxanthine + 5-Phospho-alpha-D-ribose 1-diphosphate (R01132, EC 2.4.2.8). Catalysed by hypoxanthine phosphoribosyltransferase: hpt (RIdsm_02942).
  dGTP => Deoxyguanosine. dGTP + H2O <=> Deoxyguanosine + Triphosphate (R01856, EC 3.1.5.1). Catalysed by dGTPase: dgt (RIdsm_03034).
  dGMP => Deoxyguanosine. dGMP + H2O <=> Deoxyguanosine + Orthophosphate (R01968, EC 3.1.3.5, 3.1.3.89). Catalysed by 5'/3'-nucleotidase: surE; 5'-nucleotidase: RIdsm_05269; 5'-nucleotidase / UDP-sugar diphosphatase: yfkN_2.
  Deoxyguanosine <=> Guanine. Deoxyguanosine + Orthophosphate <=> Guanine + 2-Deoxy-D-ribose 1-phosphate (R01969, EC 2.4.2.1). Catalysed by purine-nucleoside phosphorylase: deoD.
  Guanine => GMP. GMP + Diphosphate <=> Guanine + 5-Phospho-alpha-D-ribose 1-diphosphate (R01229, EC 2.4.2.22, 2.4.2.8). Catalysed by hypoxanthine phosphoribosyltransferase: hpt; xanthine phosphoribosyltransferase: gpt (RIdsm_02476).
  dGMP <=> dGDP. ATP + dGMP <=> ADP + dGDP (R02090, EC 2.7.4.8). Catalysed by guanylate kinase: gmk.
  Cytosine => Uracil. Cytosine + H2O <=> Uracil + Ammonia (R00974, EC 3.5.4.1). Catalysed by cytosine/creatinine deaminase: tadA_2 (RIdsm_02259).
  Uracil => UMP. UMP + Diphosphate <=> Uracil + 5-Phospho-alpha-D-ribose 1-diphosphate (R00966, EC 2.4.2.9). Catalysed by uracil phosphoribosyltransferase: upp (RIdsm_03940).
  UMP => Uridine. UMP + H2O <=> Uridine + Orthophosphate (R00963, EC 3.1.3.5). Catalysed by 5'/3'-nucleotidase: surE; 5'-nucleotidase / UDP-sugar diphosphatase: yfkN_2.
  CMP => Cytidine. CMP + H2O <=> Cytidine + Orthophosphate (R00511, EC 3.1.3.5). Catalysed by 5'/3'-nucleotidase: surE; 5'-nucleotidase / UDP-sugar diphosphatase: yfkN_2.
  CMP <=> CDP. ATP + CMP <=> ADP + CDP (R00512, EC 2.7.4.25). Catalysed by CMP/dCMP kinase: cmk (RIdsm_04122).
  Cytidine => Uridine. Cytidine + H2O <=> Uridine + Ammonia (R01878, EC 3.5.4.5). Catalysed by cytidine deaminase: cdd (RIdsm_03943).
  dUMP => dUDP. ATP + dUMP <=> ADP + dUDP (R02098, EC 2.7.4.9). Catalysed by dTMP kinase: tmk.
  dUMP => Deoxyuridine. dUMP + H2O <=> Deoxyuridine + Orthophosphate (R02102, EC 3.1.3.5, 3.1.3.89). Catalysed by 5'/3'-nucleotidase: surE; 5'-nucleotidase: RIdsm_05269; 5'-nucleotidase / UDP-sugar diphosphatase: yfkN_2.
  Deoxyuridine => dUMP. ATP + Deoxyuridine <=> ADP + dUMP (R02099, EC 2.7.1.21). Catalysed by thymidine kinase: tdk (RIdsm_04130).
  dCMP => Deoxycytidine. dCMP + H2O <=> Deoxycytidine + Orthophosphate (R01664, EC 3.1.3.5, 3.1.3.89). Catalysed by 5'/3'-nucleotidase: surE; 5'-nucleotidase: RIdsm_05269; 5'-nucleotidase / UDP-sugar diphosphatase: yfkN_2.
  dCMP <=> dCDP. ATP + dCMP <=> ADP + dCDP (R01665, EC 2.7.4.25). Catalysed by CMP/dCMP kinase: cmk.
  Deoxycytidine => Deoxyuridine. Deoxycytidine + H2O <=> Deoxyuridine + Ammonia (R02485, EC 3.5.4.5). Catalysed by cytidine deaminase: cdd.
  dCTP => dUTP. dCTP + H2O <=> dUTP + Ammonia (R02325, EC 3.5.4.13). Catalysed by dCTP deaminase: RIdsm_03027.
  dTMP => Thymidine. dTMP + H2O <=> Thymidine + Orthophosphate (R01569, EC 3.1.3.5, 3.1.3.89). Catalysed by 5'/3'-nucleotidase: surE; 5'-nucleotidase: RIdsm_05269; 5'-nucleotidase / UDP-sugar diphosphatase: yfkN_2.
  Thymidine => dTMP. ATP + Thymidine <=> ADP + dTMP (R01567, EC 2.7.1.21). Catalysed by thymidine kinase: tdk.
  Thymidine <=> Thymine. Thymidine + Orthophosphate <=> Thymine + 2-Deoxy-D-ribose 1-phosphate (R01570, EC 2.4.2.4). Catalysed by thymidine phosphorylase: deoA (RIdsm_03942).
  dTTP => dTMP. dTTP + H2O <=> dTMP + Diphosphate (R11323, EC 3.6.1.9, 3.6.1.-). Catalysed by nucleoside triphosphate diphosphatase: mazG (RIdsm_03146); nucleoside triphosphate pyrophosphatase: yhdE (RIdsm_03732), yceF (RIdsm_05239).
  Adenosine <=> Adenine. Adenosine + Orthophosphate <=> Adenine + alpha-D-Ribose 1-phosphate (R01561, EC 2.4.2.1). Catalysed by purine-nucleoside phosphorylase: deoD; purine-nucleoside/S-methyl-5'-thioadenosine phosphorylase / adenosine deaminase: yfiH.
  Xanthine => Xanthosine 5'-phosphate. Xanthosine 5'-phosphate + Diphosphate <=> Xanthine + 5-Phospho-alpha-D-ribose 1-diphosphate (R02142, EC 2.4.2.22, 2.4.2.8). Catalysed by hypoxanthine phosphoribosyltransferase: hpt; xanthine phosphoribosyltransferase: gpt.
  Xanthosine 5'-phosphate => Xanthosine. Xanthosine 5'-phosphate + H2O <=> Xanthosine + Orthophosphate (R02719, EC 3.1.3.5). Catalysed by 5'/3'-nucleotidase: surE; 5'-nucleotidase / UDP-sugar diphosphatase: yfkN_2.
  Xanthosine <=> Xanthine. Xanthosine + Orthophosphate <=> Xanthine + alpha-D-Ribose 1-phosphate (R02297, EC 2.4.2.1). Catalysed by purine-nucleoside phosphorylase: deoD.
  ATP => AMP. ATP + H2O <=> AMP + Diphosphate (R00087, EC 3.6.1.9). Catalysed by nucleoside triphosphate diphosphatase: mazG.
  GTP => GMP. GTP + H2O <=> GMP + Diphosphate (R00426, EC 3.6.1.9). Catalysed by nucleoside triphosphate diphosphatase: mazG.
  UTP => UMP. UTP + H2O <=> UMP + Diphosphate (R00662, EC 3.6.1.9, 3.6.1.-). Catalysed by nucleoside triphosphate diphosphatase: mazG; nucleoside triphosphate pyrophosphatase: yhdE, yceF.
  CTP => CMP. CTP + H2O <=> CMP + Diphosphate (R00515, EC 3.6.1.9, 3.6.1.-). Catalysed by nucleoside triphosphate diphosphatase: mazG; nucleoside triphosphate pyrophosphatase: yhdE, yceF.
  XTP => Xanthosine 5'-phosphate. XTP + H2O <=> Xanthosine 5'-phosphate + Diphosphate (R02720, EC 3.6.1.66). Catalysed by XTP/dITP diphosphohydrolase: RIdsm_05230.
  dIDP <=> dITP. ATP + dIDP <=> ADP + dITP (R03530, EC 2.7.4.6). Catalysed by nucleoside-diphosphate kinase: ndk.
  dITP => 2'-Deoxyinosine 5'-phosphate. dITP + H2O <=> 2'-Deoxyinosine 5'-phosphate + Diphosphate (R03531, EC 3.6.1.66). Catalysed by XTP/dITP diphosphohydrolase: RIdsm_05230.
  2'-Deoxyinosine 5'-phosphate => Deoxyinosine. 2'-Deoxyinosine 5'-phosphate + H2O <=> Deoxyinosine + Orthophosphate (R12958, EC 3.1.3.5, 3.1.3.89). Catalysed by 5'/3'-nucleotidase: surE; 5'-nucleotidase: RIdsm_05269; 5'-nucleotidase / UDP-sugar diphosphatase: yfkN_2.
  Deoxyinosine <=> Hypoxanthine. Deoxyinosine + Orthophosphate <=> Hypoxanthine + 2-Deoxy-D-ribose 1-phosphate (R02748, EC 2.4.2.1). Catalysed by purine-nucleoside phosphorylase: deoD.
  IDP <=> ITP. ATP + IDP <=> ADP + ITP (R00722, EC 2.7.4.6). Catalysed by nucleoside-diphosphate kinase: ndk.
  dAMP <=> dADP. ATP + dAMP <=> ADP + dADP (R01547, EC 2.7.4.3). Catalysed by adenylate kinase: adk.
  dAMP => Deoxyadenosine. dAMP + H2O <=> Deoxyadenosine + Orthophosphate (R02088, EC 3.1.3.5, 3.1.3.89). Catalysed by 5'/3'-nucleotidase: surE; 5'-nucleotidase: RIdsm_05269; 5'-nucleotidase / UDP-sugar diphosphatase: yfkN_2.
  Deoxyadenosine <=> Adenine. Deoxyadenosine + Orthophosphate <=> Adenine + 2-Deoxy-D-ribose 1-phosphate (R02557, EC 2.4.2.1). Catalysed by purine-nucleoside phosphorylase: deoD.

## Modules complete in this genome
  Adenine ribonucleotide biosynthesis, IMP => ADP,ATP (M00049)
  Guanine ribonucleotide biosynthesis, IMP => GDP,GTP (M00050)
  Pyrimidine ribonucleotide biosynthesis, UMP => UDP/UTP,CDP/CTP (M00052)
  Guanine ribonucleotide degradation, GMP => Urate (M00959)
  Adenine ribonucleotide degradation, AMP => Urate (M00958)
